Methane metabolism in Streptococcus pyogenes STAB1102
Subsystem of 1437008.3 (emmamglass/PATHGENN), a genome-scale metabolic model of Streptococcus pyogenes STAB1102. It holds 7 reactions and 6 genes.
The model file names no subsystems; reactions are grouped by the subsystem or pathway that their identifiers have in BiGG, VMH, KEGG or MetaCyc, so a group may be only a fragment of its pathway.
Identifiers like stz:SPYALAB49_000864 are KEGG genes, often of other species, which seem to stand in for this genome's matching genes.

1. 5,10-methylenetetrahydromethanopterin:glycine hydroxymethyltransferase, EC 2.1.2.-, 2.1.2.1
   H4MPT + L-Serine <=> 5,10-Methylenetetrahydromethanopterin + H2O + Glycine  (cytosol)
   Genes: stz:SPYALAB49_000864

2. (2S)-Lactyl-2-Diphospho-5'-Guanosine:7,8-Didemethyl-8-Hydroxy-5-Deazariboflavin Lactylphosphotransferase, EC 2.7.8.28
   7,8-didemethyl-8-hydroxy-5-deazariboflavin + lactyl-(2)-diphospho-(5')-guanosine => 10-[(2S,3S,4R)-5-{[(1S)-1-carboxylatoethyl phosphonato]oxy}-2,3,4-trihydroxypentyl]-8-hydroxy- 2,4-dioxo-2H,3H,4H,10H-pyrimido[4,5-b]quinolin-3-ide + H+ + GMP  (cytosol)
   Genes: msj:MSSAC_0660

3. L-glutamate:coenzyme F420-0 ligase (GDP-forming), EC 6.3.2.31
   L-Glutamate + GTP + 10-[(2S,3S,4R)-5-{[(1S)-1-carboxylatoethyl phosphonato]oxy}-2,3,4-trihydroxypentyl]-8-hydroxy- 2,4-dioxo-2H,3H,4H,10H-pyrimido[4,5-b]quinolin-3-ide => Coenzyme F420-1 + Phosphate + GDP + H+  (cytosol)
   Genes: soz:Spy49_0453

4. L-glutamate:coenzyme F420-1 ligase (GDP-forming), EC 6.3.2.34
   Coenzyme F420-1 + L-Glutamate + GTP => Coenzyme F420 + Phosphate + GDP + H+  (cytosol)
   Genes: soz:Spy49_0453

5. Fructose-Bisphosphate Aldolase, Putative, EC 4.1.2.13
   Glycerone-phosphate + Glyceraldehyde3-phosphate <=> D-fructose-1,6-bisphosphate  (cytosol)
   Genes: stg:MGAS15252_1451

6. Phosphofructokinase, EC 2.7.1.11
   ATP + D-fructose-6-phosphate <=> ADP + H+ + D-fructose-1,6-bisphosphate  (cytosol)
   Genes: spm:spyM18_1231

7. S-FORMYLGLUTATHIONE-HYDROLASE-RXN, EC 3.1.2.12
   S-Formylglutathione + H2O <=> GSH + Formate + H+  (cytosol)
   Genes: pgi:PG_0425

Genes: stz:SPYALAB49_000864, msj:MSSAC_0660, stg:MGAS15252_1451, spm:spyM18_1231, soz:Spy49_0453, pgi:PG_0425